Pathway: Microbial metabolism in diverse environments - Salinirubellus salinus (part 1 of 2)
KEGG pathway ssai01120
Organism: Salinirubellus salinus (Prokaryotes > Archaea > Methanobacteriota > Salinirubellus)
Derived from the reference map by orthology, which does not show that the pathway is active here.
Class: Pathway map

## F420 biosynthesis, archaea (module M00378, complete in this genome)
1) 5-Amino-6-(1-D-ribitylamino)uracil <=> 5-Amino-5-(4-hydroxybenzyl)-6-(D-ribitylimino)-5,6-dihydrouracil. 5-Amino-6-(1-D-ribitylamino)uracil + L-Tyrosine + S-Adenosyl-L-methionine <=> 5-Amino-5-(4-hydroxybenzyl)-6-(D-ribitylimino)-5,6-dihydrouracil + Iminoglycine + L-Methionine + 5'-Deoxyadenosine (R12161, EC 2.5.1.147). Catalysed by 5-amino-6-(D-ribitylamino)uracil---L-tyrosine 4-hydroxyphenyl transferase: cofH (N0B31_11700).
2) 5-Amino-5-(4-hydroxybenzyl)-6-(D-ribitylimino)-5,6-dihydrouracil <=> 7,8-Didemethyl-8-hydroxy-5-deazariboflavin. 5-Amino-5-(4-hydroxybenzyl)-6-(D-ribitylimino)-5,6-dihydrouracil + S-Adenosyl-L-methionine <=> 7,8-Didemethyl-8-hydroxy-5-deazariboflavin + Ammonia + L-Methionine + 5'-Deoxyadenosine (R12162, EC 4.3.1.32). Catalysed by 7,8-didemethyl-8-hydroxy-5-deazariboflavin synthase: cofG (N0B31_11710).
3) New starting compound: (2S)-2-Phospholactate <=> (2S)-Lactyl-2-diphospho-5'-guanosine. (2S)-2-Phospholactate + GTP <=> (2S)-Lactyl-2-diphospho-5'-guanosine + Diphosphate (R09397, EC 2.7.7.68). Catalysed by 2-phospho-L-lactate/phosphoenolpyruvate guanylyltransferase: cofC (N0B31_11715).
4) (2S)-Lactyl-2-diphospho-5'-guanosine + 7,8-Didemethyl-8-hydroxy-5-deazariboflavin <=> Coenzyme F420-0. 7,8-Didemethyl-8-hydroxy-5-deazariboflavin + (2S)-Lactyl-2-diphospho-5'-guanosine <=> Coenzyme F420-0 + GMP (R09398, EC 2.7.8.28). Catalysed by LPPG:FO 2-phospho-L-lactate transferase: cofD (N0B31_08175).
5) Coenzyme F420-0 <=> Coenzyme F420-1. Coenzyme F420-0 + GTP + L-Glutamate <=> Coenzyme F420-1 + GDP + Orthophosphate (R09399, EC 6.3.2.31). Catalysed by coenzyme F420-0:L-glutamate ligase / coenzyme F420-1:gamma-L-glutamate ligase: N0B31_17580.
6) Coenzyme F420-1 <=> Coenzyme F420. Coenzyme F420-1 + GTP + L-Glutamate <=> Coenzyme F420 + GDP + Orthophosphate (R09400, EC 6.3.2.34). Catalysed by coenzyme F420-0:L-glutamate ligase / coenzyme F420-1:gamma-L-glutamate ligase: N0B31_17580.

## CAM (Crassulacean acid metabolism), dark (module M00168, complete in this genome)
1) Phosphoenolpyruvate + CO2 <=> Oxaloacetate. Orthophosphate + Oxaloacetate <=> H2O + Phosphoenolpyruvate + CO2 (R00345, EC 4.1.1.31). Catalysed by phosphoenolpyruvate carboxylase: ppcA (N0B31_14140).
2) Oxaloacetate <=> (S)-Malate. (S)-Malate + NAD+ <=> Oxaloacetate + NADH + H+ (R00342, EC 1.1.1.37). Catalysed by malate dehydrogenase: mdh (N0B31_15645).

## Reductive citrate cycle (Arnon-Buchanan cycle) (module M00173, partly present)
1) Acetyl-CoA <=> Pyruvate. 2 Reduced ferredoxin + Acetyl-CoA + CO2 + 2 H+ <=> 2 Oxidized ferredoxin + Pyruvate + CoA (R01196, EC 1.2.7.1, 1.2.7.11). Catalysed by pyruvate ferredoxin oxidoreductase alpha subunit: N0B31_10125, N0B31_14795; pyruvate ferredoxin oxidoreductase beta subunit: N0B31_10130, N0B31_14800; 2-oxoglutarate/2-oxoacid ferredoxin oxidoreductase subunit alpha: N0B31_06615; 2-oxoglutarate/2-oxoacid ferredoxin oxidoreductase subunit beta: N0B31_06610.
2) Pyruvate <=> Phosphoenolpyruvate. ATP + Pyruvate + H2O <=> AMP + Phosphoenolpyruvate + Orthophosphate (R00199, EC 2.7.9.2). Catalysed by pyruvate, water dikinase: ppsA (N0B31_01270).
3) Phosphoenolpyruvate <=> Oxaloacetate. Reaction R00345 (ppcA), as in step 1 of module M00168.
4) Oxaloacetate <=> (S)-Malate. Reaction R00342 (mdh), as in step 2 of module M00168.
5) (S)-Malate <=> Fumarate. (S)-Malate <=> Fumarate + H2O (R01082, EC 4.2.1.2). Catalysed by fumarate hydratase, class II: N0B31_03405.
6) Fumarate <=> Succinate. Quinone + Succinate <=> Hydroquinone + Fumarate (R02164, EC 1.3.5.1). Catalysed by succinate dehydrogenase flavoprotein subunit: N0B31_07305, N0B31_09710; succinate dehydrogenase iron-sulfur subunit: N0B31_07310; succinate dehydrogenase cytochrome b subunit: sdhC (N0B31_07320); succinate dehydrogenase membrane anchor subunit: N0B31_07315.
7) Succinate <=> Succinyl-CoA. ATP + Succinate + CoA <=> ADP + Orthophosphate + Succinyl-CoA (R00405, EC 6.2.1.5). Catalysed by succinyl-CoA synthetase alpha subunit: sucD (N0B31_07395); succinyl-CoA synthetase beta subunit: sucC (N0B31_07390).
8) Succinyl-CoA <=> 2-Oxoglutarate. 2 Reduced ferredoxin + Succinyl-CoA + CO2 + 2 H+ <=> 2 Oxidized ferredoxin + 2-Oxoglutarate + CoA (R01197, EC 1.2.7.11, 1.2.7.3). Catalysed by 2-oxoglutarate/2-oxoacid ferredoxin oxidoreductase subunit alpha: N0B31_06615; 2-oxoglutarate/2-oxoacid ferredoxin oxidoreductase subunit beta: N0B31_06610.
9) 2-Oxoglutarate <=> Isocitrate. Isocitrate + NADP+ <=> 2-Oxoglutarate + CO2 + NADPH + H+ (R00267, EC 1.1.1.42). Catalysed by isocitrate dehydrogenase: icd (N0B31_05030).
10) Isocitrate <=> cis-Aconitate. Isocitrate <=> cis-Aconitate + H2O (R01900, EC 4.2.1.3). Catalysed by aconitate hydratase: acnA (N0B31_13195), N0B31_17450.
11) cis-Aconitate <=> Citrate. Citrate <=> cis-Aconitate + H2O (R01325, EC 4.2.1.3). Catalysed by aconitate hydratase: acnA, N0B31_17450.
12) Citrate <=> (3S)-Citryl-CoA. Reaction R01322. No gene is listed for this step.
13) (3S)-Citryl-CoA <=> Oxaloacetate + Acetyl-CoA. Reaction R00354. No gene is listed for this step.

## Dicarboxylate-hydroxybutyrate cycle (module M00374, partly present)
1) Acetyl-CoA <=> Pyruvate. Reaction R01196 (N0B31_10125, N0B31_14795, N0B31_10130, N0B31_14800, N0B31_06615, N0B31_06610), as in step 1 of module M00173.
2) Pyruvate <=> Phosphoenolpyruvate. Reaction R00199 (ppsA), as in step 2 of module M00173.
3) Phosphoenolpyruvate <=> Oxaloacetate. Reaction R00345 (ppcA), as in step 1 of module M00168.
4) Oxaloacetate <=> (S)-Malate. Reaction R00342 (mdh), as in step 2 of module M00168.
5) (S)-Malate <=> Fumarate. Reaction R01082 (N0B31_03405), as in step 5 of module M00173.
6) Fumarate <=> Succinate. Reaction R02164 (N0B31_07305, N0B31_09710, N0B31_07310, sdhC, N0B31_07315), as in step 6 of module M00173.
7) Succinate <=> Succinyl-CoA. Reaction R00405 (sucD, sucC), as in step 7 of module M00173.
8) Succinyl-CoA <=> Succinate semialdehyde. Reaction R09280. No gene is listed for this step.
9) Succinate semialdehyde <=> 4-Hydroxybutanoic acid. Reaction R09281. No gene is listed for this step.
10) 4-Hydroxybutanoic acid <=> 4-Hydroxybutyryl-CoA. Reaction R09279. No gene is listed for this step.
11) 4-Hydroxybutyryl-CoA <=> Crotonoyl-CoA. Reaction R10782. No gene is listed for this step.
12) Crotonoyl-CoA <=> (S)-3-Hydroxybutanoyl-CoA. (S)-3-Hydroxybutanoyl-CoA <=> Crotonoyl-CoA + H2O (R03026, EC 4.2.1.17). Catalysed by enoyl-CoA hydratase / 3-hydroxyacyl-CoA dehydrogenase: N0B31_03355, N0B31_08250, N0B31_10985.
13) (S)-3-Hydroxybutanoyl-CoA <=> Acetoacetyl-CoA. (S)-3-Hydroxybutanoyl-CoA + NAD+ <=> Acetoacetyl-CoA + NADH + H+ (R01975, EC 1.1.1.35). Catalysed by enoyl-CoA hydratase / 3-hydroxyacyl-CoA dehydrogenase: N0B31_03355, N0B31_08250, N0B31_10985.
14) Acetoacetyl-CoA <=> Acetyl-CoA. 2 Acetyl-CoA <=> CoA + Acetoacetyl-CoA (R00238, EC 2.3.1.16, 2.3.1.9). Catalysed by acetyl-CoA C-acetyltransferase: N0B31_00985, N0B31_01015, N0B31_05295, N0B31_07740, N0B31_14370, N0B31_14775, N0B31_19365, N0B31_20425; acetyl-CoA acyltransferase: N0B31_06590, N0B31_07685.

## Methylaspartate cycle (module M00740, partly present)
1) Oxaloacetate + Acetyl-CoA <=> Citrate. Citrate + CoA <=> Acetyl-CoA + H2O + Oxaloacetate (R00351, EC 2.3.3.1, 2.3.3.5). Catalysed by citrate synthase: N0B31_05395; 2-methylcitrate synthase: N0B31_18770.
2) Citrate <=> cis-Aconitate. Reaction R01325 (acnA, N0B31_17450), as in step 11 of module M00173.
3) cis-Aconitate <=> Isocitrate. Reaction R01900 (acnA, N0B31_17450), as in step 10 of module M00173.
4) Isocitrate <=> Oxalosuccinate. Isocitrate + NADP+ <=> Oxalosuccinate + NADPH + H+ (R01899, EC 1.1.1.42). Catalysed by isocitrate dehydrogenase: icd.
5) Oxalosuccinate <=> 2-Oxoglutarate. Oxalosuccinate <=> 2-Oxoglutarate + CO2 (R00268, EC 1.1.1.42). Catalysed by isocitrate dehydrogenase: icd.
6) 2-Oxoglutarate <=> L-Glutamate. L-Glutamate + NADP+ + H2O <=> 2-Oxoglutarate + Ammonia + NADPH + H+ (R00248, EC 1.4.1.3). Catalysed by glutamate dehydrogenase (NAD(P)+): N0B31_03685, N0B31_14570.
7) L-Glutamate <=> L-threo-3-Methylaspartate. Reaction R00262. No gene is listed for this step.
8) L-threo-3-Methylaspartate <=> Mesaconate. Reaction R03696. No gene is listed for this step.
9) Mesaconate <=> 2-Methylfumaryl-CoA. Reaction R10904. No gene is listed for this step.
10) 2-Methylfumaryl-CoA <=> L-erythro-3-Methylmalyl-CoA. Reaction R05076. No gene is listed for this step.
11) L-erythro-3-Methylmalyl-CoA <=> Glyoxylate. Reaction R00934. No gene is listed for this step.
12) Glyoxylate + Acetyl-CoA <=> L-Malyl-CoA. L-Malyl-CoA <=> Acetyl-CoA + Glyoxylate (R00473, EC 4.1.3.24). Catalysed by bifunctional (S)-malyl-CoA lyase/thioesterase: N0B31_16615.
13) L-Malyl-CoA <=> (S)-Malate. L-Malyl-CoA + H2O <=> (S)-Malate + CoA (R10612, EC 3.1.2.30). Catalysed by bifunctional (S)-malyl-CoA lyase/thioesterase: N0B31_16615.
14) (S)-Malate <=> Oxaloacetate. Reaction R00342 (mdh), as in step 2 of module M00168.

## Reductive pentose phosphate cycle (Calvin cycle) (module M00165, partly present)
1) CO2 + D-Ribulose 1,5-bisphosphate <=> 3-Phospho-D-glycerate. D-Ribulose 1,5-bisphosphate + CO2 + H2O <=> 2 3-Phospho-D-glycerate (R00024, EC 4.1.1.39). Catalysed by ribulose-bisphosphate carboxylase large chain: rbcL (N0B31_06385).
2) 3-Phospho-D-glycerate <=> 3-Phospho-D-glyceroyl phosphate. ATP + 3-Phospho-D-glycerate <=> ADP + 3-Phospho-D-glyceroyl phosphate (R01512, EC 2.7.2.3). Catalysed by phosphoglycerate kinase: N0B31_07210.
3) 3-Phospho-D-glyceroyl phosphate <=> D-Glyceraldehyde 3-phosphate. D-Glyceraldehyde 3-phosphate + Orthophosphate + NAD+ <=> 3-Phospho-D-glyceroyl phosphate + NADH + H+ (R01061, EC 1.2.1.59). Catalysed by glyceraldehyde-3-phosphate dehydrogenase (NAD(P)+) (phosphorylating): N0B31_18960. Alternatively: D-Glyceraldehyde 3-phosphate + Orthophosphate + NADP+ <=> 3-Phospho-D-glyceroyl phosphate + NADPH + H+ (R01063, EC 1.2.1.59). Catalysed by glyceraldehyde-3-phosphate dehydrogenase (NAD(P)+) (phosphorylating): N0B31_18960.
4) D-Glyceraldehyde 3-phosphate <=> Glycerone phosphate (R01015, EC 5.3.1.1). Catalysed by triosephosphate isomerase (TIM): tpiA (N0B31_05485).
5) D-Glyceraldehyde 3-phosphate + Glycerone phosphate <=> D-Fructose 1,6-bisphosphate. D-Fructose 1,6-bisphosphate <=> Glycerone phosphate + D-Glyceraldehyde 3-phosphate (R01068, EC 4.1.2.13). Catalysed by fructose-bisphosphate aldolase, class I: N0B31_03645; fructose-bisphosphate aldolase / 2-amino-3,7-dideoxy-D-threo-hept-6-ulosonate synthase: N0B31_02060.
6) D-Fructose 1,6-bisphosphate <=> D-Fructose 6-phosphate. D-Fructose 1,6-bisphosphate + H2O <=> D-Fructose 6-phosphate + Orthophosphate (R00762, EC 3.1.3.11). Catalysed by fructose-1,6-bisphosphatase I: N0B31_03650.
7) D-Fructose 6-phosphate + D-Glyceraldehyde 3-phosphate <=> D-Erythrose 4-phosphate + D-Xylulose 5-phosphate. Reaction R01067. No gene is listed for this step.
8) D-Erythrose 4-phosphate + Glycerone phosphate <=> Sedoheptulose 1,7-bisphosphate. Sedoheptulose 1,7-bisphosphate <=> Glycerone phosphate + D-Erythrose 4-phosphate (R01829, EC 4.1.2.13). Catalysed by fructose-bisphosphate aldolase, class I: N0B31_03645.
9) From the product of step 7: D-Erythrose 4-phosphate + D-Fructose 6-phosphate <=> Sedoheptulose 7-phosphate + D-Glyceraldehyde 3-phosphate. Reaction R08575. No gene is listed for this step.
10) From the product of step 8: Sedoheptulose 1,7-bisphosphate <=> Sedoheptulose 7-phosphate. Reaction R01845. No gene is listed for this step.
11) Sedoheptulose 7-phosphate + D-Glyceraldehyde 3-phosphate <=> D-Ribose 5-phosphate + D-Xylulose 5-phosphate. Reaction R01641. No gene is listed for this step.
12) D-Ribose 5-phosphate <=> D-Ribulose 5-phosphate (R01056, EC 5.3.1.6). Catalysed by ribose 5-phosphate isomerase A: rpiA (N0B31_13870).
13) From the product of step 11: D-Xylulose 5-phosphate <=> D-Ribulose 5-phosphate. Reaction R01529. No gene is listed for this step.
14) D-Ribulose 5-phosphate <=> D-Ribulose 1,5-bisphosphate. Reaction R01523. No gene is listed for this step.

## Formaldehyde assimilation, serine pathway (module M00346, partly present)
1) Glycine <=> L-Serine. 5,10-Methylenetetrahydrofolate + Glycine + H2O <=> Tetrahydrofolate + L-Serine (R00945, EC 2.1.2.1). Catalysed by glycine hydroxymethyltransferase: N0B31_07480.
2) L-Serine <=> Hydroxypyruvate. Reaction R00588. No gene is listed for this step.
3) Hydroxypyruvate <=> D-Glycerate. Reaction R01388. No gene is listed for this step.
4) D-Glycerate <=> 2-Phospho-D-glycerate. D-Glycerate + ATP <=> 2-Phospho-D-glycerate + ADP (R08572, EC 2.7.1.165). Catalysed by glycerate 2-kinase: N0B31_00650.
5) 2-Phospho-D-glycerate <=> Phosphoenolpyruvate. 2-Phospho-D-glycerate <=> Phosphoenolpyruvate + H2O (R00658, EC 4.2.1.11). Catalysed by enolase 1/2/3: eno (N0B31_06115).
6) Phosphoenolpyruvate <=> Oxaloacetate. Reaction R00345 (ppcA), as in step 1 of module M00168.
7) Oxaloacetate <=> (S)-Malate. Reaction R00342 (mdh), as in step 2 of module M00168.
8) (S)-Malate <=> L-Malyl-CoA. Reaction R01256. No gene is listed for this step.
9) L-Malyl-CoA <=> Glyoxylate. Reaction R00473 (N0B31_16615), as in step 12 of module M00740.
10) Glyoxylate <=> Glycine. Reaction R00588. No gene is listed for this step.

## Ectoine biosynthesis, aspartate => ectoine (module M00033, partly present)
1) L-Aspartate <=> 4-Phospho-L-aspartate. ATP + L-Aspartate <=> ADP + 4-Phospho-L-aspartate (R00480, EC 2.7.2.4). Catalysed by aspartate kinase: N0B31_15450.
2) 4-Phospho-L-aspartate <=> L-Aspartate 4-semialdehyde. L-Aspartate 4-semialdehyde + Orthophosphate + NADP+ <=> 4-Phospho-L-aspartate + NADPH + H+ (R02291, EC 1.2.1.11). Catalysed by aspartate-semialdehyde dehydrogenase: asd (N0B31_08140).
3) L-Aspartate 4-semialdehyde <=> L-2,4-Diaminobutanoate. L-Glutamate + L-Aspartate 4-semialdehyde <=> 2-Oxoglutarate + L-2,4-Diaminobutanoate (R06977, EC 2.6.1.76). Catalysed by diaminobutyrate-2-oxoglutarate transaminase: N0B31_20225.
4) L-2,4-Diaminobutanoate <=> N(gamma)-Acetyldiaminobutyrate. Reaction R06978. No gene is listed for this step.
5) N(gamma)-Acetyldiaminobutyrate <=> Ectoine. Reaction R06979. No gene is listed for this step.

## Pentose phosphate pathway, oxidative phase, glucose-6P => ribulose-5P (module M00006, partly present)
1) beta-D-Glucose 6-phosphate <=> D-Glucono-1,5-lactone 6-phosphate. beta-D-Glucose 6-phosphate + NAD+ <=> D-Glucono-1,5-lactone 6-phosphate + NADH + H+ (R10907, EC 1.1.1.388). Catalysed by NAD+ dependent glucose-6-phosphate dehydrogenase: N0B31_17210.
2) D-Glucono-1,5-lactone 6-phosphate <=> 6-Phospho-D-gluconate. Reaction R02035. No gene is listed for this step.
3) 6-Phospho-D-gluconate <=> D-Ribulose 5-phosphate. 6-Phospho-D-gluconate + NADP+ <=> D-Ribulose 5-phosphate + CO2 + NADPH + H+ (R01528, EC 1.1.1.44). Catalysed by 6-phosphogluconate dehydrogenase: gnd (N0B31_16415). Alternatively: 6-Phospho-D-gluconate + NAD+ <=> D-Ribulose 5-phosphate + CO2 + NADH + H+ (R10221, EC 1.1.1.343). Catalysed by 6-phosphogluconate dehydrogenase: gnd.

## Further reactions
* Acetyl-CoA <=> Malonyl-CoA. ATP + Acetyl-CoA + HCO3- <=> ADP + Orthophosphate + Malonyl-CoA (R00742, EC 6.4.1.2). Catalysed by acetyl-CoA/propionyl-CoA/long-chain acyl-CoA carboxylase, biotin carboxylase, biotin carboxyl carrier protein: N0B31_07360; acetyl-CoA/propionyl-CoA carboxylase carboxyl transferase subunit: N0B31_05285, N0B31_07370; acetyl-CoA/propionyl-CoA carboxylase, PccX subunit: N0B31_05290, N0B31_07365.
* Propanoyl-CoA <=> (S)-Methylmalonyl-CoA. ATP + Propanoyl-CoA + HCO3- <=> ADP + Orthophosphate + (S)-Methylmalonyl-CoA (R01859, EC 6.4.1.3). Catalysed by acetyl-CoA/propionyl-CoA/long-chain acyl-CoA carboxylase, biotin carboxylase, biotin carboxyl carrier protein: N0B31_07360; acetyl-CoA/propionyl-CoA carboxylase carboxyl transferase subunit: N0B31_05285, N0B31_07370; acetyl-CoA/propionyl-CoA carboxylase, PccX subunit: N0B31_05290, N0B31_07365.
* (S)-Methylmalonyl-CoA <=> (R)-Methylmalonyl-CoA. (R)-Methylmalonyl-CoA <=> (S)-Methylmalonyl-CoA (R02765, EC 5.1.99.1). Catalysed by methylmalonyl-CoA/ethylmalonyl-CoA epimerase: mce (N0B31_04390).
* (R)-Methylmalonyl-CoA <=> Succinyl-CoA (R00833, EC 5.4.99.2). Catalysed by methylmalonyl-CoA mutase, N-terminal domain: N0B31_03230, N0B31_04385; methylmalonyl-CoA mutase, C-terminal domain: N0B31_01865.
* Catechol <=> 2-Hydroxymuconate semialdehyde. Catechol + Oxygen <=> 2-Hydroxymuconate semialdehyde (R00816, EC 1.13.11.2). Catalysed by catechol 2,3-dioxygenase: N0B31_07075.
* 4-Methylcatechol <=> 2-Hydroxy-5-methyl-cis,cis-muconic semialdehyde. 4-Methylcatechol + Oxygen <=> 2-Hydroxy-5-methyl-cis,cis-muconic semialdehyde (R05295, EC 1.13.11.2). Catalysed by catechol 2,3-dioxygenase: N0B31_07075.
* (R)-2-Hydroxybutane-1,2,4-tricarboxylate <=> (Z)-But-1-ene-1,2,4-tricarboxylate. (R)-2-Hydroxybutane-1,2,4-tricarboxylate <=> (Z)-But-1-ene-1,2,4-tricarboxylate + H2O (R03444, EC 4.2.1.114). Catalysed by methanogen homoaconitase large subunit: N0B31_20520.
* (Z)-But-1-ene-1,2,4-tricarboxylate <=> Homoisocitrate. Homoisocitrate <=> (Z)-But-1-ene-1,2,4-tricarboxylate + H2O (R04371, EC 4.2.1.114). Catalysed by methanogen homoaconitase large subunit: N0B31_20520.
* (R)-2-Hydroxybutane-1,2,4-tricarboxylate <=> Homoisocitrate (R09720, EC 4.2.1.114). Catalysed by methanogen homoaconitase large subunit: N0B31_20520.
* (R)-(Homo)2-citrate <=> cis-(Homo)2-aconitate. (R)-(Homo)2-citrate <=> cis-(Homo)2-aconitate + H2O (R10392, EC 4.2.1.114). Catalysed by methanogen homoaconitase large subunit: N0B31_20520.
* cis-(Homo)2-aconitate <=> (-)-threo-Iso(homo)2-citrate. cis-(Homo)2-aconitate + H2O <=> (-)-threo-Iso(homo)2-citrate (R10393, EC 4.2.1.114). Catalysed by methanogen homoaconitase large subunit: N0B31_20520.
* (R)-(Homo)2-citrate <=> (-)-threo-Iso(homo)2-citrate (R10391, EC 4.2.1.114). Catalysed by methanogen homoaconitase large subunit: N0B31_20520.
* (R)-(Homo)3-citrate <=> cis-(Homo)3-aconitate. (R)-(Homo)3-citrate <=> cis-(Homo)3-aconitate + H2O (R10395, EC 4.2.1.114). Catalysed by methanogen homoaconitase large subunit: N0B31_20520.
* cis-(Homo)3-aconitate <=> (-)-threo-Iso(homo)3-citrate. cis-(Homo)3-aconitate + H2O <=> (-)-threo-Iso(homo)3-citrate (R10396, EC 4.2.1.114). Catalysed by methanogen homoaconitase large subunit: N0B31_20520.
* (R)-(Homo)3-citrate <=> (-)-threo-Iso(homo)3-citrate (R10394, EC 4.2.1.114). Catalysed by methanogen homoaconitase large subunit: N0B31_20520.
* (2S)-Ethylmalonyl-CoA <=> (2R)-Ethylmalonyl-CoA (R09979, EC 5.1.99.1). Catalysed by methylmalonyl-CoA/ethylmalonyl-CoA epimerase: mce.
* 5-Oxopentanoate <=> Glutarate. 5-Oxopentanoate + NAD+ + H2O <=> Glutarate + NADH + H+ (R02401, EC 1.2.1.20). Catalysed by succinate-semialdehyde dehydrogenase / glutarate-semialdehyde dehydrogenase: N0B31_09655, N0B31_15935.
* Glutaryl-CoA <=> Crotonoyl-CoA. Glutaryl-CoA + Electron-transferring flavoprotein <=> Crotonoyl-CoA + Reduced electron-transferring flavoprotein + CO2 (R02488, EC 1.3.8.6). Catalysed by glutaryl-CoA dehydrogenase: N0B31_13785.
* D-Fructose 6-phosphate <=> alpha-D-Glucose 6-phosphate. alpha-D-Glucose 6-phosphate <=> D-Fructose 6-phosphate (R13199, EC 5.3.1.9). Catalysed by glucose-6-phosphate isomerase: N0B31_12475.
* alpha-D-Glucose 6-phosphate <=> beta-D-Glucose 6-phosphate (R02739, EC 5.3.1.9). Catalysed by glucose-6-phosphate isomerase: N0B31_12475.
* Phenylacetyl-CoA <=> 2-(1,2-Epoxy-1,2-dihydrophenyl)acetyl-CoA. Phenylacetyl-CoA + Oxygen + NADPH + H+ <=> 2-(1,2-Epoxy-1,2-dihydrophenyl)acetyl-CoA + H2O + NADP+ (R09838, EC 1.14.13.149). Catalysed by ring-1,2-phenylacetyl-CoA epoxidase subunit PaaA: paaA (N0B31_05910); ring-1,2-phenylacetyl-CoA epoxidase subunit PaaB: N0B31_05915; ring-1,2-phenylacetyl-CoA epoxidase subunit PaaC: paaC (N0B31_05920).
* 2-(1,2-Epoxy-1,2-dihydrophenyl)acetyl-CoA <=> 2-Oxepin-2(3H)-ylideneacetyl-CoA (R09837, EC 5.3.3.18). Catalysed by 2-(1,2-epoxy-1,2-dihydrophenyl)acetyl-CoA isomerase: N0B31_08040.
* 3-Oxo-5,6-dehydrosuberyl-CoA <=> 5-Carboxy-2-pentenoyl-CoA. 3-Oxo-5,6-dehydrosuberyl-CoA + CoA <=> 5-Carboxy-2-pentenoyl-CoA + Acetyl-CoA (R09839, EC 2.3.1.223). Catalysed by 2-(1,2-epoxy-1,2-dihydrophenyl)acetyl-CoA isomerase: N0B31_08040.
* (3S)-3-Hydroxyadipyl-CoA <=> 3-Oxoadipyl-CoA. (3S)-3-Hydroxyadipyl-CoA + NAD+ <=> 3-Oxoadipyl-CoA + NADH + H+ (R06941, EC 1.1.1.157). Catalysed by 3-hydroxybutyryl-CoA dehydrogenase: N0B31_03635.
* 3-Oxoadipyl-CoA <=> Succinyl-CoA. Succinyl-CoA + Acetyl-CoA <=> CoA + 3-Oxoadipyl-CoA (R00829, EC 2.3.1.16). Catalysed by acetyl-CoA acyltransferase: N0B31_06590, N0B31_07685.
* 5-Formyl-5,6,7,8-tetrahydromethanopterin <=> 5,10-Methenyltetrahydromethanopterin. 5,10-Methenyltetrahydromethanopterin + H2O <=> 5-Formyl-5,6,7,8-tetrahydromethanopterin + H+ (R03464, EC 3.5.4.27). Catalysed by methenyltetrahydromethanopterin cyclohydrolase: mch (N0B31_10465).
* 5,10-Methylenetetrahydromethanopterin <=> 5-Methyl-5,6,7,8-tetrahydromethanopterin. 5,10-Methylenetetrahydromethanopterin + Reduced coenzyme F420 <=> 5-Methyl-5,6,7,8-tetrahydromethanopterin + Coenzyme F420 (R04464, EC 1.5.98.2). Catalysed by 5,10-methylenetetrahydromethanopterin reductase: N0B31_17585.
* Coenzyme M 7-mercaptoheptanoylthreonine-phosphate heterodisulfide <=> Coenzyme B + Coenzyme M. Coenzyme B + Coenzyme M + 2 Reduced ferredoxin + 2 CO2 + 2 H+ <=> Coenzyme M 7-mercaptoheptanoylthreonine-phosphate heterodisulfide + 2 Oxidized ferredoxin + 2 Formate (R11944, EC 1.8.98.6). Catalysed by formate dehydrogenase (coenzyme F420) alpha subunit: fdhF (N0B31_21065).
* Acetate <=> Acetyl-CoA. ATP + Acetate + CoA <=> AMP + Diphosphate + Acetyl-CoA (R00235, EC 6.2.1.1). Catalysed by acetyl-CoA synthetase: N0B31_02165, acs (N0B31_03205), N0B31_03215, N0B31_07030, N0B31_13990, N0B31_15205, N0B31_15520, N0B31_16065, N0B31_20330.
* Formate + Tetrahydrofolate <=> 10-Formyltetrahydrofolate. Tetrahydrofolate + Formate + ATP <=> ADP + Orthophosphate + 10-Formyltetrahydrofolate (R00943, EC 6.3.4.3). Catalysed by formate--tetrahydrofolate ligase: N0B31_21080.
* 10-Formyltetrahydrofolate <=> 5,10-Methenyltetrahydrofolate. 5,10-Methenyltetrahydrofolate + H2O <=> 10-Formyltetrahydrofolate + H+ (R01655, EC 3.5.4.9). Catalysed by methylenetetrahydrofolate dehydrogenase (NADP+) / methenyltetrahydrofolate cyclohydrolase: N0B31_07465, N0B31_20955, folD (N0B31_21000).
* 5,10-Methenyltetrahydrofolate <=> 5,10-Methylenetetrahydrofolate. 5,10-Methylenetetrahydrofolate + NADP+ <=> 5,10-Methenyltetrahydrofolate + NADPH (R01220, EC 1.5.1.5). Catalysed by methylenetetrahydrofolate dehydrogenase (NADP+) / methenyltetrahydrofolate cyclohydrolase: N0B31_07465, N0B31_20955, folD.
* 5,10-Methylenetetrahydrofolate <=> 5-Methyltetrahydrofolate. 5-Methyltetrahydrofolate + NAD+ <=> 5,10-Methylenetetrahydrofolate + NADH + H+ (R07168, EC 1.5.1.54). Catalysed by methylenetetrahydrofolate reductase (NADH): N0B31_20990.
* Maleic acid <=> Fumarate (R01087, EC 5.2.1.1). Catalysed by maleate isomerase: N0B31_20355.
* (2R)-O-Phospho-3-sulfolactate <=> (2R)-3-Sulfolactate. (2R)-O-Phospho-3-sulfolactate + H2O <=> (2R)-3-Sulfolactate + Orthophosphate (R05789, EC 3.1.3.71). Catalysed by 2-phosphosulfolactate phosphatase: N0B31_01795.
* (2R)-3-Sulfolactate <=> 3-Sulfopyruvate. (2R)-3-Sulfolactate + NAD+ <=> 3-Sulfopyruvate + NADH + H+ (R07136, EC 1.1.1.37). Catalysed by malate dehydrogenase: mdh.
* D-Glyceraldehyde <=> D-Glycerate. D-Glyceraldehyde + H2O + Oxidized ferredoxin <=> D-Glycerate + H+ + Reduced ferredoxin (R08571, EC 1.2.7.5). Catalysed by aldehyde:ferredoxin oxidoreductase: N0B31_06570, N0B31_11855, N0B31_20150, N0B31_21115.
